Model Exported from COBRA Toolbox (Porthmeus/MeMoMe): (31.1) Purine Nucleotide Biosynthesis: adenosine ribonucleotides de novo biosynthesis
Organism: an organism or community that the file does not name
6 reactions.

1. Ribonucleotide reductase: ATP, EC 1.17.4.2
   ATP + trdrd -> trdox + H2O + dATP  (cytosol)

2. ATP:AMP phosphotransferase, EC 2.7.4.11, 2.7.4.3
   ATP + dAMP <-> ADP + dADP  (cytosol)

3. adenylate kinase (Inorganic triphosphate)
   AMP + Triphosphate <-> PPi + ADP  (cytosol)

4. ATP:AMP phosphotransferase, EC 2.7.4.3
   ATP + AMP -> 2 ADP  (cytosol)

5. IMP:L-aspartate ligase (GDP-forming), EC 6.3.4.4
   GTP + L-Aspartate + IMP -> 2 H+ + GDP + Phosphate + Adenylosuccinate  (cytosol)

6. N6-(1,2-Dicarboxyethyl)AMP AMP-lyase, EC 4.3.2.2
   Adenylosuccinate <-> Fumarate + AMP  (cytosol)